One subsystem of AGORA2 Salmonella enterica subsp enterica serovar Agona str 65 H 72, a genome-scale metabolic model of Salmonella enterica subsp enterica serovar Agona str 65 H 72, version 2.01: 36 reactions and 30 genes.

reaction | equation | compartment | EC | gene rule | PMID
Cobinamide adenyltransferase | ATP + Cobinamide + H+ <=> Adenosyl cobinamide + triphosphate(5-) | cytosol | 2.5.1.17 | SA65_RS15450 | -
Adenosyl cobinamide kinase | Adenosyl cobinamide + ATP => Adenosyl cobinamide phosphate + ADP + H+ | cytosol | 2.7.1.156 | SA65_RS20930 or (WP_000951827.1 or SA65_RS09660) | -
Adenosyl cobinamide phosphate guanyltransferase | Adenosyl cobinamide phosphate + GTP + H+ => Adenosine-GDP-cobinamide + Diphosphate | cytosol | 2.7.1.156 | 1265671.3.3090_35.peg | -
Adenosylcobalamin 5-phosphate synthase | Adenosine-GDP-cobinamide + N1-(alpha-D-ribosyl)-5,6-dimethylbenzimidazole => Adenosylcobalamin + GMP + H+ | cytosol | 3.1.3.73 | 1265671.3.3089_37.peg | -
Adenosyl cobinamide kinase (GTP) | Adenosyl cobinamide + GTP => Adenosyl cobinamide phosphate + GDP + H+ | cytosol | 2.7.1.156 | SA65_RS20930 or (SA65_RS09660 or WP_000951827.1) | -
NADH cobIIalamin oxidoreductase | 2 Cob(I)alamin + H+ + NAD+ <=> 2 Cob(II)alamin + NADH | cytosol | 1.16.1.4 | SA65_RS21105 | -
precorrin-3B C17-methyltransferase | S-Adenosyl-L-methionine + cobalt-precorrin 3 => S-Adenosyl-L-homocysteine + cobalt-precorrin 4 | cytosol | 2.1.1.131 | 1265671.3.3099_9.peg or 1265671.3.3100_9.peg | -
S adenosyl L methionine precorrin 1 C methyltransferase | S-Adenosyl-L-methionine + Precorrin 1 <=> S-Adenosyl-L-homocysteine + dihydrosirohydrochlorin | cytosol | - | SA65_RS20795 | -
S adenosyl L methionine uroporphyrinogen III C methyltransferase | S-Adenosyl-L-methionine + Uroporphyrinogen III <=> S-Adenosyl-L-homocysteine + H+ + Precorrin 1 | cytosol | - | SA65_RS20795 | -
precorrin-2 C20-methyltransferase | S-Adenosyl-L-methionine + dihydrosirohydrochlorin => S-Adenosyl-L-homocysteine + H+ + Precorrin 3 A | cytosol | 2.1.1.130 | 1265671.3.3096.peg | -
sirohydrochlorin dehydrogenase (NAD) | dihydrosirohydrochlorin + NAD+ => H+ + NADH + sirohydrochlorin | cytosol | 1.3.1.76, 2.1.1.107 | 1265671.3.3048_1.peg or 1265671.3.3048_1.peg | -
sirohydrochlorin cobaltochelatase, irreversible | Co2+ + sirohydrochlorin => cobalt-precorrin 2 + H+ | cytosol | 4.99.1.3 | 1265671.3.3097_3.peg | -
sirohydrochlorin ferrochelatase | Fe2+ + sirohydrochlorin => 3 H+ + Siroheme | cytosol | 2.1.1.107, 1.3.1.76, 4.99.1.4 | SA65_RS20795 or SA65_RS20965 | -
precorrin-4 C11-methyltransferase | S-Adenosyl-L-methionine + cobalt-precorrin 4 => S-Adenosyl-L-homocysteine + cobalt-precorrin 5 + H+ | cytosol | 2.1.1.133 | - | -
precorrin-5 C1-methyltransferase | S-Adenosyl-L-methionine + cobalt-precorrin 5 + H2O => Acetaldehyde + S-Adenosyl-L-homocysteine + cobalt-precorrin 6 + H+ | cytosol | 2.1.1.- | - | -
precorrin-6A reductase | cobalt-precorrin 6 + H+ + NADPH => cobalt-dihydro-precorrin 6 + NADP+ | cytosol | 1.3.1.54 | 1265671.3.3098_15.peg | -
precorrin-6Y C5,15-methyltransferase (decarboxylating) | 2 S-Adenosyl-L-methionine + cobalt-dihydro-precorrin 6 => 2 S-Adenosyl-L-homocysteine + CO2 + cobalt-precorrin 8 + H+ | cytosol | 2.1.1.132 | 1265671.3.3103.peg | -
precorrin-8X methylmutase | cobalt-precorrin 8 <=> Cobyrinate | cytosol | 5.4.1.2 | 1265671.3.3105_24.peg | -
Cob(II)yrinate a,c-diamide synthase (glutamine-hydrolysing) | 2 ATP + Cobyrinate + 2 L-glutamine + H2O => 2 ADP + Cob(II)yrinate a,c diamide + 2 L-glutamate + H+ + Diphosphate | cytosol | 6.3.1.- | 1265671.3.3107_27.peg | -
cob(II)yrinic acid a,c-diamide reductase | 2 Cob(II)yrinate a,c diamide + NADH => 2 Cob(I)yrinate a,c diamide + H+ + NAD+ | cytosol | 1.16.8.1 | - | -
cob(I)yrinic acid a,c-diamide adenosyltransferase | ATP + Cob(I)yrinate a,c diamide + H+ => Adenosyl cobyrinate diamide + triphosphate(5-) | cytosol | 2.5.1.17 | 1265671.3.1875_31.peg or 1265671.3.3122_31.peg | -
adenosylcobyric acid synthase (glutamine-hydrolysing) | Adenosyl cobyrinate diamide + 4 ATP + 4 L-glutamine + 4 H2O => adenosyl-cobyric acid + 4 ADP + 4 L-glutamate + 4 H+ + 4 phosphate | cytosol | 6.3.5.10 | 1265671.3.3091.peg | -
adenosylcobinamide-phosphate synthase | adenosyl-cobyric acid + 1-Aminopropan-2-ol + ATP => Adenosyl cobinamide + ADP + H+ + phosphate | cytosol | 6.3.1.10 | 1265671.3.2937.peg | -
adenosylcobinamide-phosphate synthase | adenosyl-cobyric acid + D-1-Aminopropan-2-ol O-phosphate + ATP => Adenosyl cobinamide phosphate + ADP + H+ + phosphate | cytosol | 6.3.1.10 | 1265671.3.3106.peg | -
Precorrin-5 C1-methyltransferase, step 2 | S-Adenosyl-L-methionine + Cobalt-precorrin-5b => S-Adenosyl-L-homocysteine + cobalt-precorrin 6 | cytosol | - | 1265671.3.3104_13.peg | -
Oxygen Independent coproporphyrinogen-III oxidase | 2 S-Adenosyl-L-methionine + Coproporphyrinogen III => 2 CO2 + 2 5-Deoxyadenosine + 2 L-methionine + Protoporphyrinogen IX | cytosol | 1.3.99.22 | SA65_RS21515 | -
protoporphyrinogen oxidase (anaerobic) | 3 Fumarate + Protoporphyrinogen IX => Protoporphyrin + 3 Succinate | cytosol | 1.3.3.4 | SA65_RS26265 | -
L threonine kinase | ATP + L-threonine => ADP + H+ + L-Threonine O-3-phosphate | cytosol | 2.7.1.177 | - | -
threonine-phosphate decarboxylase | H+ + L-Threonine O-3-phosphate => D-1-Aminopropan-2-ol O-phosphate + CO2 | cytosol | 4.1.1.81 | 1265671.3.819.peg | -
precorrin-3B C17-methyltransferase | S-Adenosyl-L-methionine + Precorrin 3B => S-Adenosyl-L-homocysteine + 3 H+ + Precorrin 4 | cytosol | 2.1.1.131 | 1265671.3.3099_9.peg or 1265671.3.3100_9.peg | -
precorrin-4 C11-methyltransferase | S-Adenosyl-L-methionine + Precorrin 4 => S-Adenosyl-L-homocysteine + H+ + Precorrin 5 | cytosol | 2.1.1.133 | 1265671.3.3101.peg | -
precorrin-6A reductase | H+ + NADPH + Precorrin 6A => NADP+ + Precorrin 6B | cytosol | 1.3.1.54 | 1265671.3.3098_15.peg | -
precorrin-6Y C5,15-methyltransferase (decarboxylating) | 2 S-Adenosyl-L-methionine + Precorrin 6B => 2 S-Adenosyl-L-homocysteine + CO2 + 2 H+ + Precorrin 8 | cytosol | 2.1.1.132 | 1265671.3.3102_17.peg | -
precorrin-8X methylmutase | H+ + Precorrin 8 => Hydrogenobyrinate | cytosol | 5.4.1.2 | 1265671.3.3105_24.peg | -
Hydrogenobyrinate  <=> Hydrogenobyrinate a,c diamide | 2 ATP + 2 L-glutamine + H2O + Hydrogenobyrinate => 2 ADP + 2 L-glutamate + H+ + Hydrogenobyrinate a,c diamide + Diphosphate | cytosol | 6.3.5.9, 6.3.5.11 | 1265671.3.3107_27.peg | -
alpha-ribazole 5-phosphate phosphatase | N1-(5-Phospho-alpha-D-ribosyl)-5,6-dimethylbenzimidazole + H2O => phosphate + N1-(alpha-D-ribosyl)-5,6-dimethylbenzimidazole | cytosol | 3.1.3.- | SA65_RS10670 | -

Genes: 1265671.3.3090_35.peg, 1265671.3.2937.peg, 1265671.3.3106.peg, 1265671.3.3091.peg, SA65_RS20930, WP_000951827.1, SA65_RS09660, 1265671.3.3089_37.peg, SA65_RS15450, SA65_RS21105, 1265671.3.3099_9.peg, 1265671.3.3100_9.peg, 1265671.3.3104_13.peg, 1265671.3.3103.peg, 1265671.3.3098_15.peg, 1265671.3.3105_24.peg, SA65_RS21515, 1265671.3.1875_31.peg, 1265671.3.3122_31.peg, 1265671.3.3107_27.peg, SA65_RS20795, 1265671.3.3101.peg, 1265671.3.3096.peg, 1265671.3.3102_17.peg, SA65_RS26265, SA65_RS10670, 1265671.3.3097_3.peg, 1265671.3.3048_1.peg, SA65_RS20965, 1265671.3.819.peg

Subsystem: Vitamin B12 metabolism